Eubacterium rectale ERR1022318 (petemeng/metagenomics-best-practices): NAD Metabolism
Organism: an organism or community that the file does not name
3 reactions and 2 genes.
The model file names no subsystems; reactions are grouped by the subsystem or pathway that their identifiers have in BiGG, VMH, KEGG or MetaCyc, so a group may be only a fragment of its pathway.

- ATP + Deamino-NAD+ + L-glutamine + H2O => AMP + L-glutamate + H+ + NAD+ + Diphosphate in the cytosol. NAD Synthase (Glutamine-Hydrolysing) (EC 6.3.5.1), encoded by ERR1022318.contigs.RAST.CDS.2774.
- phosphate + N-Ribosylnicotinamide <=> H+ + Nicotinamide + alpha-D-Ribose 1-phosphate in the cytosol. Purine-Nucleoside Phosphorylase (EC 2.4.2.-, 2.4.2.1), encoded by ERR1022318.contigs.RAST.CDS.1392.
- H+ + Nicotinate + alpha-D-Ribose 1-phosphate <=> Nicotinate D-ribonucleoside + phosphate in the cytosol. nucleotide phosphatase (EC 2.4.2.1), encoded by ERR1022318.contigs.RAST.CDS.1392.